One subsystem of AGORA2 Paeniclostridium sordellii VPI 9048, a genome-scale metabolic model of Paeniclostridium sordellii VPI 9048, version 2.01: 18 reactions and 21 genes.
Reactions are grouped by the subsystem they have in other AGORA2 strains.

- Aminoacetaldehyde + H2O + NAD+ <-> Glycine + 2 H+ + NADH in the cytoplasm. aldehyde dehydrogenase (aminoacetaldehyde, nad[c]) (EC 1.2.1.3), encoded by Paeniclostridium_sordellii_VPI_9048__.RAST.CDS.1854. MetaNetX MNXR27865.
- Acetaldehyde + CoA + NAD+ <-> Acetyl-CoA + H+ + NADH in the cytoplasm. acetaldehyde dehydrogenase (acetylating) (EC 1.2.1.10), encoded by Paeniclostridium_sordellii_VPI_9048__.RAST.CDS.567. MetaNetX MNXR353.
- Acetyl-CoA + Carboxybiotin-carboxyl-carrier protein -> Holocarboxylase (biotin covalent bound to Lys residue of apoC) + Malonyl-CoA in the cytoplasm. Acetyl-CoA:carbon-dioxide ligase (ADP-forming) (EC 6.4.1.2), encoded by (Paeniclostridium_sordellii_VPI_9048__.RAST.CDS.1364 or Paeniclostridium_sordellii_VPI_9048__.RAST.CDS.2840) and (Paeniclostridium_sordellii_VPI_9048__.RAST.CDS.2841 or Paeniclostridium_sordellii_VPI_9048__.RAST.CDS.1364). MetaNetX MNXR48676.
- Acetyl-CoA + CO2 + Reduced ferredoxin <-> CoA + Oxidized ferredoxin + H+ + Pyruvate in the cytoplasm. Pyruvate-flavodoxin oxidoreductase (EC 1.2.7.-) (EC 1.2.7.1), encoded by Paeniclostridium_sordellii_VPI_9048__.RAST.CDS.2149 or Paeniclostridium_sordellii_VPI_9048__.RAST.CDS.2337. MetaNetX MNXR84837.
- D-lactate + NAD+ <-> H+ + NADH + Pyruvate in the cytoplasm. D-Lactate Dehydrogenase (EC 1.1.1.28), encoded by Paeniclostridium_sordellii_VPI_9048__.RAST.CDS.580. Rhea 16372; KEGG R00704; MetaNetX MNXR101037.
- CoA + Pyruvate -> Acetyl-CoA + Formate in the cytoplasm. pyruvate formate lyase (EC 2.3.1.54), encoded by Paeniclostridium_sordellii_VPI_9048__.RAST.CDS.904 or Paeniclostridium_sordellii_VPI_9048__.RAST.CDS.1452 or Paeniclostridium_sordellii_VPI_9048__.RAST.CDS.665 or Paeniclostridium_sordellii_VPI_9048__.RAST.CDS.905 or Paeniclostridium_sordellii_VPI_9048__.RAST.CDS.664. MetaNetX MNXR4175.
- Acetyl-CoA + phosphate <-> Acetyl phosphate + CoA in the cytoplasm. phosphotransacetylase (EC 2.3.1.8), no gene assigned. MetaNetX MNXR4502.
- Acetate + ATP <-> Acetyl phosphate + ADP in the cytoplasm. acetate kinase (EC 2.7.2.1), encoded by Paeniclostridium_sordellii_VPI_9048__.RAST.CDS.2252. MetaNetX MNXR390.
- D-Glyceraldehyde + H+ + NADH <-> Glycerol + NAD+ in the cytoplasm. alcohol dehydrogenase (glycerol) (EC 1.1.1.1), encoded by Paeniclostridium_sordellii_VPI_9048__.RAST.CDS.2510 or Paeniclostridium_sordellii_VPI_9048__.RAST.CDS.567. MetaNetX MNXR68334.
- butanol + NAD+ <-> Butanal + H+ + NADH in the cytoplasm. alcohol dehydrogenase (butanol) (EC 1.1.1.-), encoded by Paeniclostridium_sordellii_VPI_9048__.RAST.CDS.3132 and unknown gene. MetaNetX MNXR15352.
- 2 Ferricytochrome c + D-lactate -> 2 Ferrocytochrome C + 2 H+ + Pyruvate in the cytoplasm. D-Lactate dehydrogenase irreversible (EC 1.1.2.4, 1.1.2.5), encoded by Paeniclostridium_sordellii_VPI_9048__.RAST.CDS.580. MetaNetX MNXR68632.
- D-lactate + Ubiquinone-8 -> Pyruvate + Ubiquinol-8 in the cytoplasm. D-lactate dehydrogenase (EC 1.1.2.4), encoded by Paeniclostridium_sordellii_VPI_9048__.RAST.CDS.580. MetaNetX MNXR69308.
- 2 Ferricytochrome c + L-lactate -> 2 Ferrocytochrome C + 2 H+ + Pyruvate in the cytoplasm. L-Lactate dehydrogenase, irreversible, encoded by Paeniclostridium_sordellii_VPI_9048__.RAST.CDS.2715 or Paeniclostridium_sordellii_VPI_9048__.RAST.CDS.3187.
- L-lactate + Ubiquinone-8 -> Pyruvate + Ubiquinol-8 in the cytoplasm. L-Lactate dehydrogenase (ubiquinone) (EC 1.1.2.3), encoded by Paeniclostridium_sordellii_VPI_9048__.RAST.CDS.3187 or Paeniclostridium_sordellii_VPI_9048__.RAST.CDS.2715. MetaNetX MNXR55668.
- L-lactate + Menaquinone 8 -> Menaquinol 8 + Pyruvate in the cytoplasm. L-Lactate dehydrogenase (menaquinone) (EC 1.1.2.3), encoded by Paeniclostridium_sordellii_VPI_9048__.RAST.CDS.3187 or Paeniclostridium_sordellii_VPI_9048__.RAST.CDS.2715. MetaNetX MNXR69304.
- L-malate + NADP+ -> CO2 + NADPH + Pyruvate in the cytoplasm. Malic Enzyme (NADP) (EC 1.1.1.40), encoded by Paeniclostridium_sordellii_VPI_9048__.RAST.CDS.748. Rhea 18256; KEGG R00216; MetaNetX MNXR101443.
- Dihydroxyacetone phosphate -> methylglyoxal + phosphate in the cytoplasm. Methylglyoxal Synthase (EC 4.2.3.3), encoded by Paeniclostridium_sordellii_VPI_9048__.RAST.CDS.2123. Rhea 17940; KEGG R01016; MetaNetX MNXR101551.
- Reduced glutathione + methylglyoxal -> (R)-S-lactoylglutathionate(1-) in the cytoplasm. Lactoylglutathione Lyase (EC 4.4.1.5), encoded by Paeniclostridium_sordellii_VPI_9048__.RAST.CDS.1012. Rhea 19072; KEGG R02530; MetaNetX MNXR100355.

Subsystem: Pyruvate metabolism